MetaCyc:GDP-mannose biosynthesis in an organism or community that the file does not name
Subsystem of Model Exported from COBRA Toolbox (emilpaulitz/PCM), a genome-scale metabolic model of an organism or community that the file does not name. It holds 7 reactions and 1 gene.

1. D-mannose-6-phosphate aldose-ketose-isomerase, EC 5.3.1.8
   2 H+, proton + D-Mannose 6-phosphate + 0.447201 prot_standard => D-Fructose 6-phosphate  (chloroplast)
   Note: Evidence and GPR from Uniprot or BRENDA

2. D-mannose-6-phosphate aldose-ketose-isomerase (reversible), EC 5.3.1.8
   D-Fructose 6-phosphate + 0.447201 prot_standard => 2 H+, proton + D-Mannose 6-phosphate  (chloroplast)
   Note: Evidence and GPR from Uniprot or BRENDA

3. GTP:alpha-D-mannose-1-phosphate guanylyltransferase, EC 2.7.7.13
   H+, proton + D-Mannose 1-phosphate + Guanosine triphosphate + 0.447201 prot_standard => Diphosphate, Pyrophosphate + GDP-mannose  (chloroplast)
   Note: Imported from aragem model, gpr from Uniprot

4. D-mannose 6-phosphate 1,6-phosphomutase, EC 5.4.2.8
   2 H+, proton + D-Mannose 6-phosphate + 0.447201 prot_standard => D-Mannose 1-phosphate  (chloroplast)
   Note: Evidence and GPR from Uniprot or BRENDA

5. D-mannose 6-phosphate 1,6-phosphomutase (reversible), EC 5.4.2.8
   D-Mannose 1-phosphate + 0.447201 prot_standard => 2 H+, proton + D-Mannose 6-phosphate  (chloroplast)
   Note: Evidence and GPR from Uniprot or BRENDA

6. alpha-D-Glucose 6-phosphate ketol-isomerase (reversible), EC 5.3.1.9
   D-Fructose 6-phosphate + 0.0239154 prot_G01160 => alpha-D-Glucose 6-phosphate  (chloroplast)
   Genes: ATN13_4G31630

7. alpha-D-Glucose 6-phosphate ketol-isomerase, EC 5.3.1.9
   alpha-D-Glucose 6-phosphate + 0.00466817 prot_G01160 => D-Fructose 6-phosphate  (chloroplast)
   Genes: ATN13_4G31630